Transport in Serratia liquefaciens (part 1 of 3)
Subsystem of Serratia_liquefaciens_S38_bc38__testmultiplegenomes_RAST_fbamodel_SEED_model (TheMEMOLab/SalmonMicrobialGenomeAtlas_SMGA), a genome-scale metabolic model of Serratia liquefaciens. It holds 203 reactions and 378 genes.
The model file names no subsystems; reactions are grouped by the subsystem or pathway that their identifiers have in BiGG, VMH, KEGG or MetaCyc, so a group may be only a fragment of its pathway.

- H+ [extracellular_0] + Fumarate [extracellular_0] <-> H+ [cytosol_0] + Fumarate [cytosol_0]. Transport of dicarboxylates extracellular (EC 2.A.56.-.-), encoded by Serratia_liquefaciens_S38_bc38__testmultiplegenomes.RAST.CDS.2880 or Serratia_liquefaciens_S38_bc38__testmultiplegenomes.RAST.CDS.1418 or Serratia_liquefaciens_S38_bc38__testmultiplegenomes.RAST.CDS.2210 or Serratia_liquefaciens_S38_bc38__testmultiplegenomes.RAST.CDS.2914 or Serratia_liquefaciens_S38_bc38__testmultiplegenomes.RAST.CDS.2704.
- H+ [extracellular_0] + Nitrite [extracellular_0] <-> H+ [cytosol_0] + Nitrite [cytosol_0]. nitrite transport in via proton symport reversible, encoded by Serratia_liquefaciens_S38_bc38__testmultiplegenomes.RAST.CDS.5054.
- 2 H+ [cytosol_0] + H2 [cytosol_0] + Ubiquinone-8 [cytosol_0] -> 2 H+ [extracellular_0] + Ubiquinol-8 [cytosol_0]. hydrogenase (ubiquinone-8: 2 protons) (periplasm) (EC 1.18.99.1), encoded by Serratia_liquefaciens_S38_bc38__testmultiplegenomes.RAST.CDS.448 and Serratia_liquefaciens_S38_bc38__testmultiplegenomes.RAST.CDS.447 and Serratia_liquefaciens_S38_bc38__testmultiplegenomes.RAST.CDS.446 and Serratia_liquefaciens_S38_bc38__testmultiplegenomes.RAST.CDS.444 and Serratia_liquefaciens_S38_bc38__testmultiplegenomes.RAST.CDS.449 and (Serratia_liquefaciens_S38_bc38__testmultiplegenomes.RAST.CDS.1765 or Serratia_liquefaciens_S38_bc38__testmultiplegenomes.RAST.CDS.5085) and Serratia_liquefaciens_S38_bc38__testmultiplegenomes.RAST.CDS.445.
- Pyruvate [extracellular_0] + H+ [extracellular_0] <-> Pyruvate [cytosol_0] + H+ [cytosol_0]. pyruvate reversible transport via proton symport, encoded by Serratia_liquefaciens_S38_bc38__testmultiplegenomes.RAST.CDS.2481.
- Phosphoenolpyruvate [cytosol_0] + Salicin [extracellular_0] <-> Pyruvate [cytosol_0] + Salicin-6P [cytosol_0]. salicin transport via PEP:Pyr PTS, encoded by Serratia_liquefaciens_S38_bc38__testmultiplegenomes.RAST.CDS.4417 or Serratia_liquefaciens_S38_bc38__testmultiplegenomes.RAST.CDS.2487 or Serratia_liquefaciens_S38_bc38__testmultiplegenomes.RAST.CDS.2487.
- Phosphoenolpyruvate [cytosol_0] + GLUM [extracellular_0] <-> Pyruvate [cytosol_0] + D-Glucosamine phosphate [cytosol_0]. D-glucosamine transport via PEP:Pyr PTS, encoded by Serratia_liquefaciens_S38_bc38__testmultiplegenomes.RAST.CDS.4417.
- Phosphoenolpyruvate [cytosol_0] + D-Fructose [extracellular_0] <-> Pyruvate [cytosol_0] + D-fructose-1-phosphate [cytosol_0]. D-fructose transport via PEP:Pyr PTS, encoded by Serratia_liquefaciens_S38_bc38__testmultiplegenomes.RAST.CDS.4655 or Serratia_liquefaciens_S38_bc38__testmultiplegenomes.RAST.CDS.4417 or Serratia_liquefaciens_S38_bc38__testmultiplegenomes.RAST.CDS.4655 or Serratia_liquefaciens_S38_bc38__testmultiplegenomes.RAST.CDS.4657 or Serratia_liquefaciens_S38_bc38__testmultiplegenomes.RAST.CDS.4657.
- Phosphoenolpyruvate [cytosol_0] + D-Mannitol [extracellular_0] <-> Pyruvate [cytosol_0] + D-mannitol-1-phosphate [cytosol_0]. mannitol transport via PEP:Pyr PTS, encoded by Serratia_liquefaciens_S38_bc38__testmultiplegenomes.RAST.CDS.4417 or Serratia_liquefaciens_S38_bc38__testmultiplegenomes.RAST.CDS.2959 or Serratia_liquefaciens_S38_bc38__testmultiplegenomes.RAST.CDS.2959 or Serratia_liquefaciens_S38_bc38__testmultiplegenomes.RAST.CDS.2959.
- Phosphoenolpyruvate [cytosol_0] + Maltose [extracellular_0] <-> Pyruvate [cytosol_0] + maltose-6-phosphate [cytosol_0]. maltose transport via PEP:Pyr PTS, encoded by Serratia_liquefaciens_S38_bc38__testmultiplegenomes.RAST.CDS.3464 or Serratia_liquefaciens_S38_bc38__testmultiplegenomes.RAST.CDS.4417 or (Serratia_liquefaciens_S38_bc38__testmultiplegenomes.RAST.CDS.632 or Serratia_liquefaciens_S38_bc38__testmultiplegenomes.RAST.CDS.884) or (Serratia_liquefaciens_S38_bc38__testmultiplegenomes.RAST.CDS.632 or Serratia_liquefaciens_S38_bc38__testmultiplegenomes.RAST.CDS.884).
- Phosphoenolpyruvate [cytosol_0] + Sucrose [extracellular_0] <-> Pyruvate [cytosol_0] + 6-Phosphosucrose [cytosol_0]. sucrose transport via PEP:Pyr PTS, encoded by Serratia_liquefaciens_S38_bc38__testmultiplegenomes.RAST.CDS.3775 or Serratia_liquefaciens_S38_bc38__testmultiplegenomes.RAST.CDS.3775 or Serratia_liquefaciens_S38_bc38__testmultiplegenomes.RAST.CDS.4417.
- Phosphoenolpyruvate [cytosol_0] + Dulcose [extracellular_0] <-> Pyruvate [cytosol_0] + Galactitol 1-phosphate [cytosol_0]. Galactitol transport via PEP:Pyr PTS, encoded by Serratia_liquefaciens_S38_bc38__testmultiplegenomes.RAST.CDS.4417.
- Phosphoenolpyruvate [cytosol_0] + N-Acetyl-D-glucosamine [extracellular_0] <-> Pyruvate [cytosol_0] + N-Acetyl-D-glucosamine 6-phosphate [cytosol_0]. N-Acetyl-D-glucosamine transport via PEP:Pyr PTS, encoded by Serratia_liquefaciens_S38_bc38__testmultiplegenomes.RAST.CDS.4417.
- Phosphoenolpyruvate [cytosol_0] + Ursin [extracellular_0] <-> Pyruvate [cytosol_0] + Arbutin-6P [cytosol_0]. arbutin transport via PEP:Pyr PTS, encoded by Serratia_liquefaciens_S38_bc38__testmultiplegenomes.RAST.CDS.2487 or Serratia_liquefaciens_S38_bc38__testmultiplegenomes.RAST.CDS.4417 or Serratia_liquefaciens_S38_bc38__testmultiplegenomes.RAST.CDS.2487.
- Phosphoenolpyruvate [cytosol_0] + D-Fructose [extracellular_0] <-> Pyruvate [cytosol_0] + D-fructose-6-phosphate [cytosol_0]. Fructose transport via PEP:Pyr PTS (f6p generating) (periplasm), encoded by Serratia_liquefaciens_S38_bc38__testmultiplegenomes.RAST.CDS.3714 or Serratia_liquefaciens_S38_bc38__testmultiplegenomes.RAST.CDS.3715 or Serratia_liquefaciens_S38_bc38__testmultiplegenomes.RAST.CDS.3713.
- Phosphoenolpyruvate [cytosol_0] + Sorbitol [extracellular_0] <-> Pyruvate [cytosol_0] + Sorbitol 6-phosphate [cytosol_0]. D-sorbitol transport via PEP:Pyr PTS (periplasm), encoded by Serratia_liquefaciens_S38_bc38__testmultiplegenomes.RAST.CDS.4287 or Serratia_liquefaciens_S38_bc38__testmultiplegenomes.RAST.CDS.4417 or Serratia_liquefaciens_S38_bc38__testmultiplegenomes.RAST.CDS.4286 or Serratia_liquefaciens_S38_bc38__testmultiplegenomes.RAST.CDS.4286 or Serratia_liquefaciens_S38_bc38__testmultiplegenomes.RAST.CDS.4285.
- Phosphoenolpyruvate [cytosol_0] + D-Mannose [extracellular_0] <-> Pyruvate [cytosol_0] + D-mannose-6-phosphate [cytosol_0]. D-mannose transport via PEP:Pyr PTS, encoded by Serratia_liquefaciens_S38_bc38__testmultiplegenomes.RAST.CDS.35 or Serratia_liquefaciens_S38_bc38__testmultiplegenomes.RAST.CDS.4417 or (Serratia_liquefaciens_S38_bc38__testmultiplegenomes.RAST.CDS.3712 or Serratia_liquefaciens_S38_bc38__testmultiplegenomes.RAST.CDS.37) or (Serratia_liquefaciens_S38_bc38__testmultiplegenomes.RAST.CDS.3712 or Serratia_liquefaciens_S38_bc38__testmultiplegenomes.RAST.CDS.37) or Serratia_liquefaciens_S38_bc38__testmultiplegenomes.RAST.CDS.36 or Serratia_liquefaciens_S38_bc38__testmultiplegenomes.RAST.CDS.3714 or Serratia_liquefaciens_S38_bc38__testmultiplegenomes.RAST.CDS.3715 or Serratia_liquefaciens_S38_bc38__testmultiplegenomes.RAST.CDS.3713.
- Phosphoenolpyruvate [cytosol_0] + TRHL [extracellular_0] <-> Pyruvate [cytosol_0] + Trehalose 6-phosphate [cytosol_0]. trehalose transport via PEP:Pyr PTS, encoded by Serratia_liquefaciens_S38_bc38__testmultiplegenomes.RAST.CDS.2568 or Serratia_liquefaciens_S38_bc38__testmultiplegenomes.RAST.CDS.2568 or Serratia_liquefaciens_S38_bc38__testmultiplegenomes.RAST.CDS.4417.
- Phosphoenolpyruvate [cytosol_0] + CELB [extracellular_0] <-> Pyruvate [cytosol_0] + cellobiose 6-phoshate [cytosol_0]. cellobiose transport via PEP:Pyr PTS, encoded by (Serratia_liquefaciens_S38_bc38__testmultiplegenomes.RAST.CDS.3754 or Serratia_liquefaciens_S38_bc38__testmultiplegenomes.RAST.CDS.1107) or Serratia_liquefaciens_S38_bc38__testmultiplegenomes.RAST.CDS.2487 or Serratia_liquefaciens_S38_bc38__testmultiplegenomes.RAST.CDS.2487 or (Serratia_liquefaciens_S38_bc38__testmultiplegenomes.RAST.CDS.3755 or Serratia_liquefaciens_S38_bc38__testmultiplegenomes.RAST.CDS.1104) or Serratia_liquefaciens_S38_bc38__testmultiplegenomes.RAST.CDS.3756.
- Phosphoenolpyruvate [cytosol_0] + Chitobiose [extracellular_0] <-> Pyruvate [cytosol_0] + 2-acetamido-2-deoxy-6-O-phosphonato-beta-D-glucopyranosyl-(1->4)-2-acetamido-2-deoxy-D-glucopyranose [cytosol_0]. transport of chitobiose, encoded by Serratia_liquefaciens_S38_bc38__testmultiplegenomes.RAST.CDS.2233 or Serratia_liquefaciens_S38_bc38__testmultiplegenomes.RAST.CDS.3353 or Serratia_liquefaciens_S38_bc38__testmultiplegenomes.RAST.CDS.2234.
- Phosphoenolpyruvate [cytosol_0] + N-Acetylmuramate [extracellular_0] <-> Pyruvate [cytosol_0] + MurNAc 6-phosphate [cytosol_0]. N-acetylmuramate transport via PEP:Pyr PTS (periplasm), encoded by Serratia_liquefaciens_S38_bc38__testmultiplegenomes.RAST.CDS.4193 or Serratia_liquefaciens_S38_bc38__testmultiplegenomes.RAST.CDS.4193.
- NADH [cytosol_0] + NADP [cytosol_0] + 2 H+ [extracellular_0] -> NAD [cytosol_0] + NADPH [cytosol_0] + 2 H+ [cytosol_0]. NAD(P) transhydrogenase (periplasm) (EC 1.6.1.1), encoded by Serratia_liquefaciens_S38_bc38__testmultiplegenomes.RAST.CDS.294 or Serratia_liquefaciens_S38_bc38__testmultiplegenomes.RAST.CDS.295 or Serratia_liquefaciens_S38_bc38__testmultiplegenomes.RAST.CDS.294 or Serratia_liquefaciens_S38_bc38__testmultiplegenomes.RAST.CDS.3186.
- NH3 [extracellular_0] <-> NH3 [cytosol_0]. Ammonia transport via diffusion, encoded by Serratia_liquefaciens_S38_bc38__testmultiplegenomes.RAST.CDS.1975.
- H2O [cytosol_0] + ATP [cytosol_0] + Phosphate [extracellular_0] -> ADP [cytosol_0] + 2 Phosphate [cytosol_0] + H+ [cytosol_0]. phosphate transporting ATPase (EC 3.6.3.27, 3.A.1.7.-, 7.3.2.1), encoded by (Serratia_liquefaciens_S38_bc38__testmultiplegenomes.RAST.CDS.3029 or Serratia_liquefaciens_S38_bc38__testmultiplegenomes.RAST.CDS.2039) or (Serratia_liquefaciens_S38_bc38__testmultiplegenomes.RAST.CDS.4318 or Serratia_liquefaciens_S38_bc38__testmultiplegenomes.RAST.CDS.3028) or (Serratia_liquefaciens_S38_bc38__testmultiplegenomes.RAST.CDS.3026 or Serratia_liquefaciens_S38_bc38__testmultiplegenomes.RAST.CDS.4320) or Serratia_liquefaciens_S38_bc38__testmultiplegenomes.RAST.CDS.1718 or (Serratia_liquefaciens_S38_bc38__testmultiplegenomes.RAST.CDS.3027 or Serratia_liquefaciens_S38_bc38__testmultiplegenomes.RAST.CDS.4319).
- Acetate [extracellular_0] + H+ [extracellular_0] <-> Acetate [cytosol_0] + H+ [cytosol_0]. acetate reversible transport via proton symport (EC 2.A.1.13.-), encoded by Serratia_liquefaciens_S38_bc38__testmultiplegenomes.RAST.CDS.2378.
- NADH [cytosol_0] + 4.5 H+ [cytosol_0] + Ubiquinone-8 [cytosol_0] -> NAD [cytosol_0] + 3.5 H+ [extracellular_0] + Ubiquinol-8 [cytosol_0]. NADH dehydrogenase (ubiquinone-8 & 3.5 protons) (EC 1.6.5.3), encoded by Serratia_liquefaciens_S38_bc38__testmultiplegenomes.RAST.CDS.4564 and Serratia_liquefaciens_S38_bc38__testmultiplegenomes.RAST.CDS.4574 and Serratia_liquefaciens_S38_bc38__testmultiplegenomes.RAST.CDS.4566 and Serratia_liquefaciens_S38_bc38__testmultiplegenomes.RAST.CDS.4567 and Serratia_liquefaciens_S38_bc38__testmultiplegenomes.RAST.CDS.4576 and Serratia_liquefaciens_S38_bc38__testmultiplegenomes.RAST.CDS.4571 and Serratia_liquefaciens_S38_bc38__testmultiplegenomes.RAST.CDS.4572 and Serratia_liquefaciens_S38_bc38__testmultiplegenomes.RAST.CDS.4569 and Serratia_liquefaciens_S38_bc38__testmultiplegenomes.RAST.CDS.4575 and Serratia_liquefaciens_S38_bc38__testmultiplegenomes.RAST.CDS.4565 and Serratia_liquefaciens_S38_bc38__testmultiplegenomes.RAST.CDS.4568 and Serratia_liquefaciens_S38_bc38__testmultiplegenomes.RAST.CDS.4573 and Serratia_liquefaciens_S38_bc38__testmultiplegenomes.RAST.CDS.4566 and Serratia_liquefaciens_S38_bc38__testmultiplegenomes.RAST.CDS.4570.
- H+ [extracellular_0] + L-Lactate [extracellular_0] <-> H+ [cytosol_0] + L-Lactate [cytosol_0]. L-lactate reversible transport via proton symport, encoded by Serratia_liquefaciens_S38_bc38__testmultiplegenomes.RAST.CDS.3995.
- Phosphate [cytosol_0] + H+ [cytosol_0] -> Phosphate [extracellular_0] + H+ [extracellular_0]. Inorganic phosphate transporter (EC 2.A.20.-.-), encoded by Serratia_liquefaciens_S38_bc38__testmultiplegenomes.RAST.CDS.3245 or Serratia_liquefaciens_S38_bc38__testmultiplegenomes.RAST.CDS.323.
- 2-Oxoglutarate [extracellular_0] + H+ [extracellular_0] <-> 2-Oxoglutarate [cytosol_0] + H+ [cytosol_0]. Transport of a ketoglutarate extracellular (EC 2.A.1.6.-), encoded by Serratia_liquefaciens_S38_bc38__testmultiplegenomes.RAST.CDS.4108 or Serratia_liquefaciens_S38_bc38__testmultiplegenomes.RAST.CDS.2326.
- D-Glucose [extracellular_0] + Phosphoenolpyruvate [cytosol_0] -> Pyruvate [cytosol_0] + D-glucose-6-phosphate [cytosol_0]. D glucose transport via PEP Pyr PTS, encoded by Serratia_liquefaciens_S38_bc38__testmultiplegenomes.RAST.CDS.4417 or (Serratia_liquefaciens_S38_bc38__testmultiplegenomes.RAST.CDS.884 or Serratia_liquefaciens_S38_bc38__testmultiplegenomes.RAST.CDS.632) or Serratia_liquefaciens_S38_bc38__testmultiplegenomes.RAST.CDS.4416 or Serratia_liquefaciens_S38_bc38__testmultiplegenomes.RAST.CDS.1041 or (Serratia_liquefaciens_S38_bc38__testmultiplegenomes.RAST.CDS.642 or Serratia_liquefaciens_S38_bc38__testmultiplegenomes.RAST.CDS.1106) or Serratia_liquefaciens_S38_bc38__testmultiplegenomes.RAST.CDS.4418 or Serratia_liquefaciens_S38_bc38__testmultiplegenomes.RAST.CDS.1041 or (Serratia_liquefaciens_S38_bc38__testmultiplegenomes.RAST.CDS.884 or Serratia_liquefaciens_S38_bc38__testmultiplegenomes.RAST.CDS.632).
- H+ [extracellular_0] + Nitrate [extracellular_0] -> H+ [cytosol_0] + Nitrate [cytosol_0]. nitrate transport in via proton symport, encoded by Serratia_liquefaciens_S38_bc38__testmultiplegenomes.RAST.CDS.5054.
- 2 H+ [cytosol_0] + Nitrate [cytosol_0] + Menaquinol 8 [cytosol_0] -> H2O [cytosol_0] + 2 H+ [extracellular_0] + Nitrite [cytosol_0] + Menaquinone 8 [cytosol_0]. Nitrate reductase (Menaquinol-8) (periplasm), encoded by (Serratia_liquefaciens_S38_bc38__testmultiplegenomes.RAST.CDS.5072 and Serratia_liquefaciens_S38_bc38__testmultiplegenomes.RAST.CDS.5069 and Serratia_liquefaciens_S38_bc38__testmultiplegenomes.RAST.CDS.5070 and Serratia_liquefaciens_S38_bc38__testmultiplegenomes.RAST.CDS.5071) or Serratia_liquefaciens_S38_bc38__testmultiplegenomes.RAST.CDS.3348.
- 2 H+ [cytosol_0] + Nitrate [cytosol_0] + Ubiquinol-8 [cytosol_0] -> H2O [cytosol_0] + 2 H+ [extracellular_0] + Nitrite [cytosol_0] + Ubiquinone-8 [cytosol_0]. Nitrate reductase (Ubiquinol-8) (periplasm) (EC 1.7.99.4), encoded by (Serratia_liquefaciens_S38_bc38__testmultiplegenomes.RAST.CDS.4379 and Serratia_liquefaciens_S38_bc38__testmultiplegenomes.RAST.CDS.4378) or (Serratia_liquefaciens_S38_bc38__testmultiplegenomes.RAST.CDS.5070 and Serratia_liquefaciens_S38_bc38__testmultiplegenomes.RAST.CDS.5071 and Serratia_liquefaciens_S38_bc38__testmultiplegenomes.RAST.CDS.5069 and Serratia_liquefaciens_S38_bc38__testmultiplegenomes.RAST.CDS.5072).
- 3 H+ [extracellular_0] + Nitrate [cytosol_0] + Cytochrome-C-red [cytosol_0] -> H2O [cytosol_0] + Nitrite [cytosol_0] + Cytochrome-C-ox [cytosol_0]. Nitrate reductase cytochrome-c type (2 protons translocated), encoded by Serratia_liquefaciens_S38_bc38__testmultiplegenomes.RAST.CDS.5070 or Serratia_liquefaciens_S38_bc38__testmultiplegenomes.RAST.CDS.3347 or Serratia_liquefaciens_S38_bc38__testmultiplegenomes.RAST.CDS.5071 or Serratia_liquefaciens_S38_bc38__testmultiplegenomes.RAST.CDS.4379 or Serratia_liquefaciens_S38_bc38__testmultiplegenomes.RAST.CDS.4378 or Serratia_liquefaciens_S38_bc38__testmultiplegenomes.RAST.CDS.5072 or Serratia_liquefaciens_S38_bc38__testmultiplegenomes.RAST.CDS.4377 or Serratia_liquefaciens_S38_bc38__testmultiplegenomes.RAST.CDS.5069 or Serratia_liquefaciens_S38_bc38__testmultiplegenomes.RAST.CDS.3348.
- Phosphate [extracellular_0] + 3 Na+ [extracellular_0] -> Phosphate [cytosol_0] + 3 Na+ [cytosol_0]. phosphate transport inout via three Na plus symporter (EC 2.A.58.-.-), encoded by Serratia_liquefaciens_S38_bc38__testmultiplegenomes.RAST.CDS.3449.
- O2 [extracellular_0] -> O2 [cytosol_0]. O2 transport via diffusion, encoded by unknown gene.
- CO2 [extracellular_0] <-> CO2 [cytosol_0]. CO2 transporter via diffusion, encoded by unknown gene.
- Methane [extracellular_0] <-> Methane [cytosol_0]. Methane Transport, encoded by unknown gene.
- 2 H+ [cytosol_0] + Na+ [extracellular_0] <-> 2 H+ [extracellular_0] + Na+ [cytosol_0]. Proton sodium antiport, encoded by Serratia_liquefaciens_S38_bc38__testmultiplegenomes.RAST.CDS.3058 or Serratia_liquefaciens_S38_bc38__testmultiplegenomes.RAST.CDS.4351 or (Serratia_liquefaciens_S38_bc38__testmultiplegenomes.RAST.CDS.376 or Serratia_liquefaciens_S38_bc38__testmultiplegenomes.RAST.CDS.2169 or Serratia_liquefaciens_S38_bc38__testmultiplegenomes.RAST.CDS.3015) or (Serratia_liquefaciens_S38_bc38__testmultiplegenomes.RAST.CDS.3015 or Serratia_liquefaciens_S38_bc38__testmultiplegenomes.RAST.CDS.376 or Serratia_liquefaciens_S38_bc38__testmultiplegenomes.RAST.CDS.2169) or Serratia_liquefaciens_S38_bc38__testmultiplegenomes.RAST.CDS.2863 or Serratia_liquefaciens_S38_bc38__testmultiplegenomes.RAST.CDS.2735 or (Serratia_liquefaciens_S38_bc38__testmultiplegenomes.RAST.CDS.4233 or Serratia_liquefaciens_S38_bc38__testmultiplegenomes.RAST.CDS.2931) or Serratia_liquefaciens_S38_bc38__testmultiplegenomes.RAST.CDS.3030 or Serratia_liquefaciens_S38_bc38__testmultiplegenomes.RAST.CDS.2374 or Serratia_liquefaciens_S38_bc38__testmultiplegenomes.RAST.CDS.4483 or Serratia_liquefaciens_S38_bc38__testmultiplegenomes.RAST.CDS.4481 or Serratia_liquefaciens_S38_bc38__testmultiplegenomes.RAST.CDS.4484 or Serratia_liquefaciens_S38_bc38__testmultiplegenomes.RAST.CDS.4482 or Serratia_liquefaciens_S38_bc38__testmultiplegenomes.RAST.CDS.2311 or Serratia_liquefaciens_S38_bc38__testmultiplegenomes.RAST.CDS.3454.
- H2 [cytosol_0] <-> H2 [extracellular_0]. hydrogen transport via diffusion (extracellular to periplasm), encoded by unknown gene.
- H2O [extracellular_0] <-> H2O [cytosol_0]. H2Ot5, encoded by Serratia_liquefaciens_S38_bc38__testmultiplegenomes.RAST.CDS.2077.
- H2O [cytosol_0] + ATP [cytosol_0] + Galactose [extracellular_0] -> ADP [cytosol_0] + Phosphate [cytosol_0] + H+ [cytosol_0] + Galactose [cytosol_0]. D galactose transport via ABC system, encoded by (Serratia_liquefaciens_S38_bc38__testmultiplegenomes.RAST.CDS.506 or Serratia_liquefaciens_S38_bc38__testmultiplegenomes.RAST.CDS.1433) or Serratia_liquefaciens_S38_bc38__testmultiplegenomes.RAST.CDS.1432 or Serratia_liquefaciens_S38_bc38__testmultiplegenomes.RAST.CDS.1431.
- H2O [cytosol_0] + ATP [cytosol_0] + L-methionine R-oxide [extracellular_0] -> ADP [cytosol_0] + Phosphate [cytosol_0] + H+ [cytosol_0] + L-methionine R-oxide [cytosol_0]. L-methionine R-oxide transport via ABC system, encoded by (Serratia_liquefaciens_S38_bc38__testmultiplegenomes.RAST.CDS.1624 or Serratia_liquefaciens_S38_bc38__testmultiplegenomes.RAST.CDS.4104) and (Serratia_liquefaciens_S38_bc38__testmultiplegenomes.RAST.CDS.1625 or Serratia_liquefaciens_S38_bc38__testmultiplegenomes.RAST.CDS.4103 or Serratia_liquefaciens_S38_bc38__testmultiplegenomes.RAST.CDS.931).
- H2O [cytosol_0] + ATP [cytosol_0] + Pb [cytosol_0] -> ADP [cytosol_0] + Phosphate [cytosol_0] + H+ [cytosol_0] + Pb [extracellular_0]. Lead (Pb+2) ABC transporter, encoded by Serratia_liquefaciens_S38_bc38__testmultiplegenomes.RAST.CDS.2822 or Serratia_liquefaciens_S38_bc38__testmultiplegenomes.RAST.CDS.981 or Serratia_liquefaciens_S38_bc38__testmultiplegenomes.RAST.CDS.1928 or Serratia_liquefaciens_S38_bc38__testmultiplegenomes.RAST.CDS.268.
- Glycine [extracellular_0] + H+ [extracellular_0] <-> Glycine [cytosol_0] + H+ [cytosol_0]. glycine transport in/out via proton symport (EC 2.A.3.1.-), encoded by Serratia_liquefaciens_S38_bc38__testmultiplegenomes.RAST.CDS.413 or Serratia_liquefaciens_S38_bc38__testmultiplegenomes.RAST.CDS.1148.
- PPi [cytosol_0] + H+ [cytosol_0] -> PPi [extracellular_0] + H+ [extracellular_0]. phosphate ABC transporter permease protein, encoded by Serratia_liquefaciens_S38_bc38__testmultiplegenomes.RAST.CDS.323 or Serratia_liquefaciens_S38_bc38__testmultiplegenomes.RAST.CDS.3245.
- H+ [extracellular_0] + Putrescine [extracellular_0] -> H+ [cytosol_0] + Putrescine [cytosol_0]. Transport of putrescine extracellular, encoded by Serratia_liquefaciens_S38_bc38__testmultiplegenomes.RAST.CDS.4674 or Serratia_liquefaciens_S38_bc38__testmultiplegenomes.RAST.CDS.2593 or Serratia_liquefaciens_S38_bc38__testmultiplegenomes.RAST.CDS.840.
- Ornithine [cytosol_0] + Putrescine [extracellular_0] <-> Ornithine [extracellular_0] + Putrescine [cytosol_0]. putrescine/ornithine antiporter (periplasm), encoded by Serratia_liquefaciens_S38_bc38__testmultiplegenomes.RAST.CDS.2593.
- H2O [cytosol_0] + ATP [cytosol_0] + Ornithine [extracellular_0] -> ADP [cytosol_0] + Phosphate [cytosol_0] + Ornithine [cytosol_0] + H+ [cytosol_0]. ornithine transport via ABC system (EC 3.6.3.21), encoded by (Serratia_liquefaciens_S38_bc38__testmultiplegenomes.RAST.CDS.502 or Serratia_liquefaciens_S38_bc38__testmultiplegenomes.RAST.CDS.4544) or (Serratia_liquefaciens_S38_bc38__testmultiplegenomes.RAST.CDS.501 or Serratia_liquefaciens_S38_bc38__testmultiplegenomes.RAST.CDS.4545) or Serratia_liquefaciens_S38_bc38__testmultiplegenomes.RAST.CDS.4547 or (Serratia_liquefaciens_S38_bc38__testmultiplegenomes.RAST.CDS.500 or Serratia_liquefaciens_S38_bc38__testmultiplegenomes.RAST.CDS.4546).
- L-Arginine [extracellular_0] + Ornithine [cytosol_0] <-> L-Arginine [cytosol_0] + Ornithine [extracellular_0]. arginine/ornithine antiporter (periplasm), encoded by Serratia_liquefaciens_S38_bc38__testmultiplegenomes.RAST.CDS.291.
- H+ [extracellular_0] + L-Arginine [extracellular_0] <-> L-Arginine [cytosol_0] + H+ [cytosol_0]. ARGt2, encoded by unknown gene.
- H2O [cytosol_0] + ATP [cytosol_0] + Cd2+ [cytosol_0] -> ADP [cytosol_0] + Phosphate [cytosol_0] + H+ [cytosol_0] + Cd2+ [extracellular_0]. Cadmium translocating P type ATPase (EC 3.6.3.3, 3.6.3.46, 3.A.3.-.-), encoded by Serratia_liquefaciens_S38_bc38__testmultiplegenomes.RAST.CDS.981 or Serratia_liquefaciens_S38_bc38__testmultiplegenomes.RAST.CDS.2822 or Serratia_liquefaciens_S38_bc38__testmultiplegenomes.RAST.CDS.268 or Serratia_liquefaciens_S38_bc38__testmultiplegenomes.RAST.CDS.1928.
- H+ [extracellular_0] + K+ [extracellular_0] + Cd2+ [cytosol_0] <-> H+ [cytosol_0] + K+ [cytosol_0] + Cd2+ [extracellular_0]. cadminum transport out via antiport, encoded by Serratia_liquefaciens_S38_bc38__testmultiplegenomes.RAST.CDS.1751.
- H2O [cytosol_0] + ATP [cytosol_0] + Cbl [extracellular_0] -> ADP [cytosol_0] + Phosphate [cytosol_0] + H+ [cytosol_0] + Cbl [cytosol_0]. Cob(1)alamin transport via ABC system (periplasm) (EC 3.6.3.33), encoded by (Serratia_liquefaciens_S38_bc38__testmultiplegenomes.RAST.CDS.3190 or Serratia_liquefaciens_S38_bc38__testmultiplegenomes.RAST.CDS.1736) or Serratia_liquefaciens_S38_bc38__testmultiplegenomes.RAST.CDS.2280 or Serratia_liquefaciens_S38_bc38__testmultiplegenomes.RAST.CDS.749 or Serratia_liquefaciens_S38_bc38__testmultiplegenomes.RAST.CDS.747.
- H2O [cytosol_0] + ATP [cytosol_0] + Glycerol-3-phosphate [extracellular_0] -> ADP [cytosol_0] + Phosphate [cytosol_0] + H+ [cytosol_0] + Glycerol-3-phosphate [cytosol_0]. ATP phosphohydrolase glycerol 3 phosphate importing (EC 3.6.3.20, 7.6.2.j), encoded by Serratia_liquefaciens_S38_bc38__testmultiplegenomes.RAST.CDS.2789 or Serratia_liquefaciens_S38_bc38__testmultiplegenomes.RAST.CDS.2792 or Serratia_liquefaciens_S38_bc38__testmultiplegenomes.RAST.CDS.2790 or Serratia_liquefaciens_S38_bc38__testmultiplegenomes.RAST.CDS.2791.
- H+ [extracellular_0] + Glycerol-3-phosphate [extracellular_0] <-> H+ [cytosol_0] + Glycerol-3-phosphate [cytosol_0]. glycerol-3-phosphate transport in via proton symport, encoded by Serratia_liquefaciens_S38_bc38__testmultiplegenomes.RAST.CDS.2834.
- H2O [cytosol_0] + D-Glucose [cytosol_0] + Ubiquinone-8 [extracellular_0] -> H+ [cytosol_0] + GLCN [cytosol_0] + Ubiquinol-8 [extracellular_0]. Glucose dehydrogenase (ubiquinone-8 as acceptor) (periplasm), encoded by Serratia_liquefaciens_S38_bc38__testmultiplegenomes.RAST.CDS.1373 or (Serratia_liquefaciens_S38_bc38__testmultiplegenomes.RAST.CDS.1879 or Serratia_liquefaciens_S38_bc38__testmultiplegenomes.RAST.CDS.4875).
- H+ [extracellular_0] + GLCN [extracellular_0] <-> H+ [cytosol_0] + GLCN [cytosol_0]. D gluconate transport via proton symport reversible, encoded by Serratia_liquefaciens_S38_bc38__testmultiplegenomes.RAST.CDS.3284.
- H2O [cytosol_0] + ATP [cytosol_0] + Urea [extracellular_0] -> ADP [cytosol_0] + Phosphate [cytosol_0] + H+ [cytosol_0] + Urea [cytosol_0]. Urea-ABC transport, encoded by Serratia_liquefaciens_S38_bc38__testmultiplegenomes.RAST.CDS.1592 or Serratia_liquefaciens_S38_bc38__testmultiplegenomes.RAST.CDS.1594 or Serratia_liquefaciens_S38_bc38__testmultiplegenomes.RAST.CDS.1591 or Serratia_liquefaciens_S38_bc38__testmultiplegenomes.RAST.CDS.1590 or Serratia_liquefaciens_S38_bc38__testmultiplegenomes.RAST.CDS.1593.
- Ca2+ [cytosol_0] + H+ [extracellular_0] <-> Ca2+ [extracellular_0] + H+ [cytosol_0]. calcium transport in/out via proton antiporter (EC 2.A.19.-.-), encoded by Serratia_liquefaciens_S38_bc38__testmultiplegenomes.RAST.CDS.3574 or Serratia_liquefaciens_S38_bc38__testmultiplegenomes.RAST.CDS.5037.
- H+ [extracellular_0] + L-Arabinose [extracellular_0] <-> H+ [cytosol_0] + L-Arabinose [cytosol_0]. L-arabinose transport via proton symport, encoded by Serratia_liquefaciens_S38_bc38__testmultiplegenomes.RAST.CDS.1918.
- H2O [cytosol_0] + ATP [cytosol_0] + Cys-Gly [extracellular_0] -> ADP [cytosol_0] + Phosphate [cytosol_0] + H+ [cytosol_0] + Cys-Gly [cytosol_0]. oligopeptide transporting ATPase (EC 3.6.3.23, 3.A.1.5.-), encoded by Serratia_liquefaciens_S38_bc38__testmultiplegenomes.RAST.CDS.2893 or Serratia_liquefaciens_S38_bc38__testmultiplegenomes.RAST.CDS.2891 or Serratia_liquefaciens_S38_bc38__testmultiplegenomes.RAST.CDS.2895 or Serratia_liquefaciens_S38_bc38__testmultiplegenomes.RAST.CDS.2894 or Serratia_liquefaciens_S38_bc38__testmultiplegenomes.RAST.CDS.2892.